YL45 (AGStecher/OMM12-Resource): thiamine salvage IV (yeast)
Organism: Turicimonas muris
5 reactions and 3 genes.

- ATP + Toxopyrimidine → H+ + ADP + 4-Amino-5-phosphomethyl-2-methylpyrimidine in the cytosol. ATP:4-amino-5-hydroxymethyl-2-methylpyrimidine 5-phosphotransferase (EC 2.7.1.49), encoded by QQQ97631_1.
- H+ + ATP + 4-Amino-5-phosphomethyl-2-methylpyrimidine ⇌ ADP + 4-Amino-2-methyl-5-diphosphomethylpyrimidine in the cytosol. ATP:4-amino-2-methyl-5-phosphomethylpyrimidine phosphotransferase (EC 2.7.4.7), encoded by QQQ97631_1.
- 4-Methyl-5--2-phosphoethyl-thiazole + 4-Amino-2-methyl-5-diphosphomethylpyrimidine → PPi + Thiamine phosphate in the cytosol. 2-methyl-4-amino-5-hydroxymethylpyrimidine-diphosphate:4-methyl-5-(2-phosphoethyl)-thiazole 2-methyl-4-aminopyridine-5-methenyltransferase (EC 2.5.1.3), encoded by QQQ96321_1.
- H+ + 4-Amino-2-methyl-5-diphosphomethylpyrimidine + 2-(2-Carboxy-4-methylthiazol-5-yl)ethyl phosphate → PPi + CO2 + Thiamine phosphate in the cytosol. thiamine-phosphate diphosphorylase (EC 2.5.1.3), encoded by QQQ96321_1.
- ATP + 4-Methyl-5--2-hydroxyethyl-thiazole → H+ + ADP + 4-Methyl-5--2-phosphoethyl-thiazole in the cytosol. ATP:4-methyl-5-(2-hydroxyethyl)-thiazole 2-phosphotransferase (EC 2.7.1.50), encoded by QQQ96322_1.